Tryptophan metabolism in Bifidobacterium longum subsp longum 44B
Subsystem of AGORA2 Bifidobacterium longum subsp longum 44B, a genome-scale metabolic model of Bifidobacterium longum subsp longum 44B, version 2.01. It holds 13 reactions and 15 genes.

1. 5-Hydroxy-L-Tryptophan Decarboxy-Lyase (5HLTDL), EC 4.1.1.28
   5-hydroxy-L-tryptophan + H+ -> CO2 + Serotonin  (cytosol)
   Genes: WP_007056560.1 or HMPREF1312_RS09015 or WP_007054561.1 or HMPREF1312_RS09005

2. 5-Hydroxykynurenamine Decarboxy-Lyase (5HXKYNDCL), EC 4.1.1.28
   5-hydroxykynurenine + H+ -> 5-Hydroxykynurenamine + CO2  (cytosol)
   Genes: HMPREF1312_RS09005 or WP_007054561.1 or HMPREF1312_RS09015 or WP_007056560.1

3. anthranilate synthase (ANS), EC 4.1.3.27
   chorismate + L-glutamine -> anthranilate + L-glutamate + H+ + Pyruvate  (cytosol)
   Genes: 1161743.3.1950_1.peg or 1161743.3.282_2.peg

4. anthranilate phosphoribosyltransferase (ANPRT), EC 2.4.2.18
   anthranilate + 5-Phospho-alpha-D-ribose 1-diphosphate -> Diphosphate + N-(5-Phospho-D-ribosyl)anthranilate  (cytosol)
   Genes: 1161743.3.1715_5.peg

5. phosphoribosylanthranilate isomerase (PRAI), EC 5.3.1.24
   N-(5-Phospho-D-ribosyl)anthranilate <-> 1-(2-Carboxyphenylamino)-1-deoxy-D-ribulose 5-phosphate  (cytosol)
   Genes: 1161743.3.9_7.peg

6. indole-3-glycerol-phosphate synthase (IGPS), EC 4.1.1.48
   1-(2-Carboxyphenylamino)-1-deoxy-D-ribulose 5-phosphate + H+ -> C-(3-Indolyl)-glycerol 3-phosphate + CO2 + H2O  (cytosol)
   Genes: 1161743.3.747_9_11.peg

7. tryptophan synthase (indoleglycerol phosphate) (TRPS1), EC 4.2.1.20
   C-(3-Indolyl)-glycerol 3-phosphate + L-serine -> Glyceraldehyde 3-phosphate + H2O + L-tryptophan  (cytosol)
   Genes: 1161743.3.747_9_11.peg or 1161743.3.748_10.peg

8. (1S,2R)-1-C-(indol-3-yl)glycerol 3-phosphate (TRPS3r), EC 4.2.1.20
   C-(3-Indolyl)-glycerol 3-phosphate <-> Glyceraldehyde 3-phosphate + Indole  (cytosol)
   Genes: HMPREF1312_RS06880 and unknown gene

9. tryptophan synthase (indole) (TRPS2), EC 4.2.1.122, 4.2.1.20
   Indole + L-serine -> H2O + L-tryptophan  (cytosol)
   Genes: unknown gene and HMPREF1312_RS06880

10. L-Tryptophan Decarboxy-Lyase (LTDCL), EC 4.1.1.28
   H+ + L-tryptophan -> CO2 + Tryptamine  (cytosol)
   Genes: HMPREF1312_RS09005 or WP_007054561.1 or HMPREF1312_RS09015 or WP_007056560.1

11. anthranilate synthase 2 (ANS2), EC 4.1.3.27
   chorismate + Ammonium -> anthranilate + H2O + H+ + Pyruvate  (cytosol)
   Genes: HMPREF1312_RS09085 and HMPREF1312_RS01055

12. 5-(2-Formylethyl)-4,6-dihydroxypicolinate: NADP+ Oxidoreductase (FEDHPNTOR)
   5-(beta-Formylethyl)-4,6-dihydroxypicolinate + H2O + NADP+ <-> 5-(beta-Carboxyethyl)-4,6-dihydroxypicolinate + 2 H+ + NADPH  (cytosol)
   Genes: WP_007051614.1 or HMPREF1312_RS05785

13. 5-(2-Formylethyl)-4,6-dihydroxypicolinate: NAD+ Oxidoreductase (FEDHPOR)
   5-(beta-Formylethyl)-4,6-dihydroxypicolinate + H2O + NAD+ <-> 5-(beta-Carboxyethyl)-4,6-dihydroxypicolinate + 2 H+ + NADH  (cytosol)
   Genes: WP_007051614.1 or HMPREF1312_RS05785